Organism: Mus musculus
Category: Metabolite Pathway / Metabolic

Description
A triglyceride (TG, triacylglycerol, TAG, or triacylglyceride) is an ester derived from glycerol and three fatty acids. Triglycerides are the main constituents of body fat in humans and other animals, as well as vegetable fat. They are also present in the blood to enable the bidirectional transference of adipose fat and blood glucose from the liver, and are a major component of human skin oils. (Wikipedia) De novo biosynthesis of triglycerides is also known as the phosphatidic acid pathway, and it is mainly associated with the liver and adipose tissue. All membrane-localized enzymes are coloured dark green in the image. First, dihydroxyacetone phosphate (or glycerone phosphate) from glycolysis is used by the cytosolic enzyme glycerol-3-phosphate dehydrogenase [NAD(+)] to synthesize sn-glycerol 3-phosphate. Second, the mitochondrial outer membrane enzyme glycerol-3-phosphate acyltransferase esterifies an acyl-group to the sn-1 position of sn-glycerol 3-phosphate to form 1-acyl-sn-glycerol 3-phosphate (lysophosphatidic acid or LPA). The next three steps are localized to the endoplasmic reticulum membrane. The enzyme 1-acyl-sn-glycerol-3-phosphate acyltransferase converts LPA into phosphatidic acid (1,2-diacyl-sn-glycerol 3-phosphate) by esterifying an acyl-group to the sn-2 position of the glycerol backbone. Next, magnesium-dependent phosphatidate phosphatase catalyzes the conversion of phosphatidic acid into diacylglycerol. Last, the enzyme diacylglycerol O-acyltransferase synthesizes triacylglycerol from diacylglycerol and a fatty acyl-CoA.

Reactions among these elements
1. Dihydroxyacetone phosphate + NADH => Glycerol 3-phosphate + NAD; enzyme: Glycerol-3-phosphate dehydrogenase [NAD(+)], cytoplasmic (Gpd1)
2. Erucoyl-CoA + Glycerol 3-phosphate => Coenzyme A + LysoPA(22:1(13Z)/0:0); enzyme: Glycerol-3-phosphate acyltransferase (Gpam)
3. LysoPA(22:1(13Z)/0:0) + Myristoleoyl-CoA => Coenzyme A + PA(22:1(13Z)/14:1(9Z)); enzyme: 1-Acyl-sn-glycerol-3-phosphate acyltransferase
4. PA(22:1(13Z)/14:1(9Z)) + Water => DG(22:1(13Z)/14:1(9Z)/0:0) + Phosphate; enzyme: Phosphatidate phosphatase
5. DG(22:1(13Z)/14:1(9Z)/0:0) + Eicosadienoyl-CoA => TG(22:1(13Z)/14:1(9Z)/20:2(11Z,14Z)) + Coenzyme A; enzyme: Diacylglycerol O-acyltransferase

Proteins
Glycerol-3-phosphate dehydrogenase [NAD(+)], cytoplasmic (Gpd1, P13707); Glycerol-3-phosphate dehydrogenase [NAD(+)], cytoplasmic (Gpd1, Q5DTS5); Glycerol-3-phosphate acyltransferase; 1-acyl-sn-glycerol-3-phosphate acyltransferase

Genes in the diagram
Gpam, Agpat1, Lpin1, Dgat1

Metabolites
Coenzyme A; DG(22:1(13Z)/14:1(9Z)/0:0); Dihydroxyacetone phosphate; Eicosadienoyl-CoA; Erucoyl-CoA; Glycerol 3-phosphate; Hydrogen Ion; LysoPA(22:1(13Z)/0:0); Myristoleoyl-CoA; NAD; NADH; PA(22:1(13Z)/14:1(9Z)); Phosphate; TG(22:1(13Z)/14:1(9Z)/20:2(11Z,14Z)); Water

References
PMID 3027100, PMID 3755721, PMID 3015943, PMID 1721057, PMID 16682971, PMID 16141072, PMID 9299423, PMID 14656967, PMID 15367102, PMID 11792863, PMID 11138012, PMID 9789033

Pathway: De Novo Triacylglycerol Biosynthesis TG(22:1(13Z)/14:1(9Z)/20:2(11Z,14Z)) (SMP0142542)